bin_004 (David-Lee86/min-com-choc): pyruvate fermentation to acetate IV
Organism: an organism or community that the file does not name
3 reactions and 2 genes.

- ATP + acetate ⇌ ADP + acetyl phosphate in the cytosol. ATP:acetate phosphotransferase, encoded by bin_004_contig3_70526_71758_+.
- phosphate + acetyl-CoA ⇌ acetyl phosphate + CoA in the cytosol. Acetyl-CoA:orthophosphate acetyltransferase, encoded by bin_004_contig1_97998_98987_+.
- pyruvate + CoA → formate + acetyl-CoA in the cytosol. Acetyl-CoA:formate C-acetyltransferase, no gene assigned.